AGORA2 Acinetobacter baumannii AB 1594 8: Ascorbate and aldarate metabolism
Organism: Acinetobacter baumannii AB 1594 8
5 reactions and 4 genes.

1. L-Arabinonate hydro-lyase (ARABTH), EC 4.2.1.25
   L-Arabinonate <=> 2-Dehydro-3-deoxy-L-pentonate + H2O  (cytosol)
   Genes: B743_RS0106210

2. galactarate dehydratase (GALCTD), EC 4.2.1.42
   D-Galactarate => 5-Dehydro-4-deoxy-D-glucarate + H2O  (cytosol)
   Genes: B743_RS0109710

3. 5-Dehydro-4-deoxy-D-glucarate hydro-lyase (decarboxylating), irreversible (D4DGCDi)
   5-Dehydro-4-deoxy-D-glucarate + H+ => 2,5-Dioxopentanoate + CO2 + H2O  (cytosol)
   Genes: B743_RS0109695

4. glucarate dehydratase (GLCRD), EC 4.2.1.40
   D-glucarate(2-) => 5-Dehydro-4-deoxy-D-glucarate + H2O  (cytosol)
   Genes: B743_RS0109700

5. D-glucarate hydro-lyase (GLCRHL), EC 4.2.1.40
   D-glucarate(2-) => 2-Dehydro-3-deoxy-D-glucarate + H2O  (cytosol)
   Genes: B743_RS0109700